PWY66-429 in an organism or community that the file does not name
Subsystem of Leptolyngbya_sp.O-77 (paromita98/RECONSTRUCTION-OF-GENOME-SCALE-METABOLIC-MODEL), a genome-scale metabolic model of an organism or community that the file does not name. It holds 9 reactions and 5 genes.

reaction | equation | compartment | EC | gene rule | PMID
Octanoyl-[acyl-carrier protein]:malonyl-[acyl-carrier-protein] C-acyltransferase (decarboxylating) | H+ + Octanoyl-ACP + Malonyl-acyl-carrierprotein- => CO2 + 3-oxodecanoyl-acp + ACP | cytosol | 2.3.1.179, 2.3.1.41 | NZ_AP017367_1_3902520_3903743 or NZ_AP017367_1_648663_650432 or NZ_AP017367_1_808403_807441 | -
acetyl-CoA:[acyl-carrier-protein] S-acetyltransferase | Acetyl-CoA + ACP <=> CoA + Acetyl-ACP | cytosol | 2.3.1.180 | NZ_AP017367_1_4531520_4538059 or NZ_AP017367_1_648663_650432 or NZ_AP017367_1_808403_807441 | -
Acyl-[acyl-carrier-protein]:malonyl-[acyl-carrier-protein] C-acyltransferase (decarboxylating) | H+ + Malonyl-acyl-carrierprotein- + Acetyl-ACP => CO2 + Acetoacetyl-ACP + ACP | cytosol | 2.3.1.179, 2.3.1.41 | NZ_AP017367_1_3902520_3903743 or NZ_AP017367_1_648663_650432 or NZ_AP017367_1_808403_807441 | -
Malonyl-CoA:[acyl-carrier-protein] S-malonyltransferase | Malonyl-CoA + ACP => CoA + Malonyl-acyl-carrierprotein- | cytosol | 2.3.1.39 | NZ_AP017367_1_648663_650432 or NZ_AP017367_1_807364_806489 | -
Tetradecanoyl-[acyl-carrier protein]:malonyl-[acyl-carrier-protein] C-acyltransferase (decarboxylating) | H+ + Myristoyl-ACP + Malonyl-acyl-carrierprotein- => CO2 + 3-oxohexadecanoyl-acp + ACP | cytosol | 2.3.1.179, 2.3.1.41 | NZ_AP017367_1_3902520_3903743 or NZ_AP017367_1_648663_650432 or NZ_AP017367_1_808403_807441 | -
dodecanoyl-[acyl-carrier-protein]:malonyl-[acyl-carrier-protein] C-acyltransferase (decarboxylating) | H+ + Dodecanoyl-ACP + Malonyl-acyl-carrierprotein- => CO2 + 3-oxotetradecanoyl-acp + ACP | cytosol | 2.3.1.179, 2.3.1.41 | NZ_AP017367_1_3902520_3903743 or NZ_AP017367_1_648663_650432 or NZ_AP017367_1_808403_807441 | -
butyryl-[acyl-carrier protein]:malonyl-[acyl-carrier-protein] C-acyltransferase (decarboxylating) | H+ + Butyryl-ACP + Malonyl-acyl-carrierprotein- => CO2 + 3-Oxohexanoyl-[acp] + ACP | cytosol | 2.3.1.179, 2.3.1.41 | NZ_AP017367_1_3902520_3903743 or NZ_AP017367_1_648663_650432 or NZ_AP017367_1_808403_807441 | -
Decanoyl-[acyl-carrier protein]:malonyl-[acyl-carrier-protein] C-acyltransferase (decarboxylating) | H+ + Decanoyl-ACP + Malonyl-acyl-carrierprotein- => CO2 + 3-oxododecanoyl-acp + ACP | cytosol | 2.3.1.179, 2.3.1.41 | NZ_AP017367_1_3902520_3903743 or NZ_AP017367_1_648663_650432 or NZ_AP017367_1_808403_807441 | -
hexanoyl-[acyl-carrier protein]:malonyl-[acyl-carrier-protein] C-acyltransferase (decarboxylating) | H+ + Hexanoyl-ACP + Malonyl-acyl-carrierprotein- => CO2 + 3-oxooctanoyl-acp + ACP | cytosol | 2.3.1.179, 2.3.1.41 | NZ_AP017367_1_3902520_3903743 or NZ_AP017367_1_648663_650432 or NZ_AP017367_1_808403_807441 | -